Nucleotide Metabolism in an organism or community that the file does not name
Subsystem of SRR9275217.asm1 (Gibbons-Lab/2021_microbiome_course_data), a genome-scale metabolic model of an organism or community that the file does not name. It holds 15 reactions and 14 genes.
The model file names no subsystems; reactions are grouped by the subsystem or pathway that their identifiers have in BiGG, VMH, KEGG or MetaCyc, so a group may be only a fragment of its pathway.

1. Adenylate kinase (Inorganic triphosphate), EC 2.7.4.3
   AMP + Inorganic triphosphate ⇌ ADP + Diphosphate  (cytosol)
   Genes: k141_287_27

2. Adenylate kinase (Inorganic triphosphate)
   AMP + Inorganic triphosphate ⇌ ADP + Diphosphate  (cytosol)
   Genes: k141_287_27

3. NCAIR synthetase and NCAIR mutase
   5-amino-1-(5-phospho-D-ribosyl)imidazole + ATP + Bicarbonate → 5-amino-1-(5-phospho-D-ribosyl)imidazole-4-carboxylate + ADP + H+ + Phosphate  (cytosol)
   Genes: k141_628_89 and k141_628_90

4. Aspartate carbamoyltransferase
   L-Aspartate + Carbamoyl phosphate → N-Carbamoyl-L-aspartate + H+ + Phosphate  (cytosol)
   Genes: k141_93_23

5. ATP pyridoxal 5'-phosphotransferase
   ATP + Pyridoxamine → ADP + Pyridoxamine 5'-phosphate + H+  (cytosol)
   Genes: k141_149_16

6. CTP synthase  NH3, EC 6.3.4.2
   ATP + Ammonium + UTP → ADP + CTP + 2 H+ + Phosphate  (cytosol)
   Genes: k141_560_27

7. Deoxyadenosine kinase
   ATP + Deoxyadenosine → ADP + DAMP + H+  (cytosol)

8. Dihydoorotic acid dehydrogenase NAD
   (S)-Dihydroorotate + NAD+ → H+ + NADH + Orotate  (cytosol)
   Genes: k141_93_27 and k141_93_28

9. Deoxyribokinase
   ATP + Deoxyribose → 2-Deoxy-D-ribose 5-phosphate + ADP + H+  (cytosol)
   Genes: k141_461_24

10. Glutamyl-tRNA synthetase
   ATP + L-Glutamate + TRNA (Glu) → AMP + L-Glutamyl-tRNA(Glu) + Diphosphate  (cytosol)
   Genes: k141_767_2

11. 5-Methylcytosine aminohydrolase, EC 3.5.4.1
   5-Methylcytosine + H2O + H+ → Ammonium + Thymine  (cytosol)
   Genes: k141_105_7 or k141_352_39

12. NAD kinase dTTP
   DTTP + NAD+ ⇌ DTDP + NADP+ + H+  (cytosol)
   Genes: k141_628_173

13. Purine-nucleoside phosphorylase (Inosine)
   Inosine + Phosphate ⇌ Hypoxanthine + Alpha-D-Ribose 1-phosphate  (cytosol)

14. Purine-nucleoside phosphorylase (Xanthosine)
   Phosphate + Xanthosine ⇌ Alpha-D-Ribose 1-phosphate + Xanthine  (cytosol)

15. ITP cytidine 5'-phosphotransferase
   Cytidine + ITP → CMP + IDP + H+  (cytosol)
   Genes: k141_628_19

Genes: k141_287_27, k141_628_89, k141_628_90, k141_93_23, k141_149_16, k141_560_27, k141_93_27, k141_93_28, k141_461_24, k141_767_2, k141_105_7, k141_352_39, k141_628_173, k141_628_19